One subsystem of AGORA2 Staphylococcus aureus subsp aureus MSSA476, a genome-scale metabolic model of Staphylococcus aureus subsp aureus MSSA476, version 2.01: 11 reactions and 11 genes.

1. acyl-carrier protein synthase, EC 2.7.8.7
   apoprotein + CoA → acyl carrier protein + H+ + adenosine 3,5-bismonophosphate(4-)  (cytosol)
   Genes: SAS_RS10745

2. 3-methyl-2-oxobutanoate hydroxymethyltransferase, EC 2.1.2.11
   3-methyl-2-oxobutanoate + H2O + 5,10-Methylenetetrahydrofolate → 2-Dehydropantoate + 5,6,7,8-Tetrahydrofolate  (cytosol)
   Genes: 282459.5.2587.peg

3. 2-dehydropantoate 2-reductase, EC 1.1.1.169
   2-Dehydropantoate + H+ + NADPH → NADP+ + (R)-Pantoate  (cytosol)
   Genes: 282459.5.2428.peg or 282459.5.2588.peg

4. pantothenate synthase, EC 6.3.2.1
   beta-alanine + ATP + (R)-Pantoate → AMP + H+ + (R)-Pantothenate + Diphosphate  (cytosol)
   Genes: 282459.5.2586.peg

5. Pantothenate Kinase, EC 2.7.1.33
   ATP + (R)-Pantothenate → D-4-Phosphopantothenate + ADP + H+  (cytosol)
   Genes: 282459.5.2115_8.peg

6. Phosphopantothenate-Cysteine Ligase, EC 6.3.2.-, 6.3.2.5
   D-4-Phosphopantothenate + ATP + L-cysteine → N-((R)-4-Phosphopantothenoyl)-L-cysteine + AMP + H+ + Diphosphate  (cytosol)
   Genes: SAS_RS06080

7. Phosphopantothenoylcysteine Decarboxylase, EC 4.1.1.36
   N-((R)-4-Phosphopantothenoyl)-L-cysteine + H+ → CO2 + Pantetheine 4-phosphate  (cytosol)
   Genes: 282459.5.1191.peg or 282459.5.1812.peg

8. Phosphopantetheine Adenylyltransferase (Ec 2.7.7.3)
   ATP + H+ + Pantetheine 4-phosphate → Dephospho-CoA + Diphosphate  (cytosol)
   Genes: 282459.5.1098_15.peg

9. Dephospho Coenzyme A Kinase, EC 2.7.1.24
   ATP + Dephospho-CoA → ADP + CoA + H+  (cytosol)
   Genes: 282459.5.1679_12.peg

10. ATP:Pantothenate 4-Phosphotransferase, EC 2.7.1.33
   ATP + pantetheine ⇌ ADP + H+ + Pantetheine 4-phosphate  (cytosol)
   Genes: 282459.5.2115_8.peg

11. (R)-4-Phosphopantothenate:L-Cysteine Ligase Ec:6.3.2.5
   D-4-Phosphopantothenate + CTP + L-cysteine → N-((R)-4-Phosphopantothenoyl)-L-cysteine + CMP + H+ + Diphosphate  (cytosol)
   Genes: 282459.5.1191.peg

Genes: SAS_RS10745, 282459.5.1679_12.peg, 282459.5.2428.peg, 282459.5.2588.peg, 282459.5.2587.peg, 282459.5.2586.peg, 282459.5.2115_8.peg, 282459.5.1191.peg, 282459.5.1812.peg, SAS_RS06080, 282459.5.1098_15.peg

Subsystem: CoA synthesis